Thiamine metabolism in Synechocystis sp. PCC 6803
Subsystem of Synechocystis_6803 (krotlkpt/syn-growth-fit), a genome-scale metabolic model of Synechocystis sp. PCC 6803. It holds 3 reactions and 4 genes.
The model file names no subsystems; reactions are grouped by the subsystem or pathway that their identifiers have in BiGG, VMH, KEGG or MetaCyc, so a group may be only a fragment of its pathway.

1. L-cysteine sulfurtransferase (CYSST), EC 2.8.1.7
   [Enzyme]-cysteine + L-Cysteine -> [Enzyme]-S-sulfanylcysteine + L-Alanine  (cytosol)
   Genes: sll0704 or slr0077 or slr0387
   KEGG R07460; MetaNetX MNXR111094, MNXR155449

2. Phosphomethylpyrimidine synthase (AHMMPS2), EC 4.1.99.17
   Aminoimidazole ribotide + S-Adenosyl-L-methionine <-> 4-Amino-2-methyl-5-phosphomethylpyrimidine + L-Methionine + 5'-Deoxyadenosine + Formate + CO + 2 H+  (cytosol)
   Genes: slr0118
   KEGG R03472; MetaNetX MNXR154510, MNXR108194

3. 4-amino-5-hydroxymethyl-2-methylpyrimidine 5-phosphotransferase (ATP) (AHMMPDPT), EC 2.7.4.7
   ATP + 4-Amino-2-methyl-5-phosphomethylpyrimidine -> ADP + 2-Methyl-4-amino-5-hydroxymethylpyrimidine diphosphate  (cytosol)
   KEGG R04509; MetaNetX MNXR154509, MNXR103045

Genes: sll0704, slr0077, slr0387, slr0118